# Cardiolipin Biosynthesis CL(a-13:0/i-13:0/i-14:0/21:0) (SMP0433692)

Organism: Mus musculus
Category: Metabolite Pathway / Metabolic

## Summary
Cardiolipin (CL) is an important component of the inner mitochondrial membrane where it constitutes about 20% of the total lipid composition. It is essential for the optimal function of numerous enzymes that are involved in mitochondrial energy metabolism (Wikipedia). Cardiolipin biosynthesis occurs mainly in the mitochondria, but there also exists an alternative synthesis route for CDP-diacylglycerol that takes place in the endoplasmic reticulum. This second route may supplement this pathway. All membrane-localized enzymes are coloured dark green in the image. First, dihydroxyacetone phosphate (or glycerone phosphate) from glycolysis is used by the cytosolic enzyme glycerol-3-phosphate dehydrogenase [NAD(+)] to synthesize sn-glycerol 3-phosphate. Second, the mitochondrial outer membrane enzyme glycerol-3-phosphate acyltransferase esterifies an acyl-group to the sn-1 position of sn-glycerol 3-phosphate to form 1-acyl-sn-glycerol 3-phosphate (lysophosphatidic acid or LPA). Third, the enzyme 1-acyl-sn-glycerol-3-phosphate acyltransferase converts LPA into phosphatidic acid (PA or 1,2-diacyl-sn-glycerol 3-phosphate) by esterifying an acyl-group to the sn-2 position of the glycerol backbone. PA is then transferred to the inner mitochondrial membrane to continue cardiolipin synthesis. Fourth, magnesium-dependent phosphatidate cytidylyltransferase catalyzes the conversion of PA into CDP-diacylglycerol. Fifth, CDP-diacylglycerol--glycerol-3-phosphate 3-phosphatidyltransferase synthesizes phosphatidylglycerophosphate (PGP). Sixth, phosphatidylglycerophosphatase and protein-tyrosine phosphatase dephosphorylates PGP to form phosphatidylglycerol (PG). Last, cardiolipin synthase catalyzes the synthesis of cardiolipin by transferring a phosphatidyl group from a second CDP-diacylglycerol to PG. It requires a divalent metal cation cofactor.

## References
PMID 3027100, PMID 3755721, PMID 3015943, PMID 1721057, PMID 16682971, PMID 16141072